Transport, periplasmatic in Acinetobacter baumannii NIPH 290 (part 2 of 2)
Subsystem of AGORA2 Acinetobacter baumannii NIPH 290, a genome-scale metabolic model of Acinetobacter baumannii NIPH 290, version 2.01. It holds 299 reactions.

- ATP [cytosol] + Glycyl-L-tyrosine [periplasm] + H2O [cytosol] => ADP [cytosol] + Glycyl-L-tyrosine [cytosol] + H+ [cytosol] + phosphate [cytosol]. Glycyl-L-tyrosine transport via ABC system, periplasmatic, no gene assigned.
- Glycine [extracellular space] <=> Glycine [periplasm]. Glycine diffusion extracellular to periplasm, no gene assigned.
- Glycine [periplasm] + H+ [periplasm] <=> Glycine [cytosol] + H+ [cytosol]. Glycine Reversible Transport via Proton Symport, periplasmatic, no gene assigned.
- H2O [extracellular space] <=> H2O [periplasm]. Water diffusion extracellular to periplasm, no gene assigned.
- H2O [periplasm] <=> H2O [cytosol]. H2O Transport via Diffusion, periplasmatic, no gene assigned.
- Malonate [extracellular space] <=> Malonate [periplasm]. Malonate diffusion extracellular to periplasm, no gene assigned.
- Malonate [periplasm] + Sodium [periplasm] <=> Malonate [cytosol] + Sodium [cytosol]. Transport of malonate [extraorganism-cytosol](secondary symport), periplasmatic, no gene assigned.
- Hexadecanoate (n-C16:0) [extracellular space] <=> Hexadecanoate (n-C16:0) [periplasm]. Hexadecanoate (n-C16:0) diffusion extracellular to periplasm, no gene assigned.
- H+ [periplasm] + Hexadecanoate (n-C16:0) [periplasm] => H+ [cytosol] + Hexadecanoate (n-C16:0) [cytosol]. Hexadecanoate transport via proton symport, periplasmatic, no gene assigned.
- hexanesulfonate [extracellular space] <=> hexanesulfonate [periplasm]. hexanesulfonate diffusion extracellular to periplasm, no gene assigned.
- ATP [cytosol] + H2O [cytosol] + hexanesulfonate [periplasm] => ADP [cytosol] + H+ [cytosol] + hexanesulfonate [cytosol] + phosphate [cytosol]. hexanesulfonate transport via ABC system, periplasmatic, no gene assigned.
- ATP [cytosol] + H2O [cytosol] + Hg2+ [cytosol] => ADP [cytosol] + H+ [cytosol] + Hg2+ [periplasm] + phosphate [cytosol]. Mercury (Hg+2) ABC transporter, periplasmatic, no gene assigned.
- Hg2+ [extracellular space] <=> Hg2+ [periplasm]. Hg2+ diffusion extracellular to periplasm, no gene assigned.
- L-histidine [extracellular space] <=> L-histidine [periplasm]. L-histidine diffusion extracellular to periplasm, no gene assigned.
- L-histidine [cytosol] <=> L-histidine [periplasm]. Transport of L-Histidine by Y+ Transporter, periplasmatic, no gene assigned.
- ATP [cytosol] + H2O [cytosol] + L-histidine [periplasm] => ADP [cytosol] + H+ [cytosol] + L-histidine [cytosol] + phosphate [cytosol]. L-histidine transport via ABC system, periplasmatic (EC 3.6.3.21), no gene assigned.
- H+ [periplasm] + L-histidine [periplasm] => H+ [cytosol] + L-histidine [cytosol]. L histidine transport in via proton symport, periplasmatic, no gene assigned.
- Hypoxanthine [extracellular space] <=> Hypoxanthine [periplasm]. Hypoxanthine diffusion extracellular to periplasm, no gene assigned.
- Hypoxanthine [periplasm] <=> Hypoxanthine [cytosol]. Hypoxanthine Transport, periplasmatic, no gene assigned.
- H+ [extracellular space] <=> H+ [periplasm]. proton diffusion extracellular to periplasm, no gene assigned.
- L-isoleucine [extracellular space] <=> L-isoleucine [periplasm]. L-isoleucine diffusion extracellular to periplasm, no gene assigned.
- H+ [periplasm] + L-isoleucine [periplasm] <=> H+ [cytosol] + L-isoleucine [cytosol]. L-isoleucine reversible transport via proton symport, periplasmatic, no gene assigned.
- Isethionic acid [extracellular space] <=> Isethionic acid [periplasm]. Isethionic acid diffusion extracellular to periplasm, no gene assigned.
- ATP [cytosol] + H2O [cytosol] + Isethionic acid [periplasm] => ADP [cytosol] + H+ [cytosol] + Isethionic acid [cytosol] + phosphate [cytosol]. isethionate transport via ABC system, periplasmatic, no gene assigned.
- D-lactate [extracellular space] <=> D-lactate [periplasm]. D-lactate diffusion extracellular to periplasm, no gene assigned.
- H+ [periplasm] + D-lactate [periplasm] <=> H+ [cytosol] + D-lactate [cytosol]. D-Lactate Transport via Proton Symport, periplasmatic, no gene assigned.
- L-lactate [extracellular space] <=> L-lactate [periplasm]. L-lactate diffusion extracellular to periplasm, no gene assigned.
- H+ [periplasm] + L-lactate [periplasm] <=> H+ [cytosol] + L-lactate [cytosol]. L-Lactate Reversible Transport via Proton Symport, periplasmatic, no gene assigned.
- L-cysteate(1-) [extracellular space] <=> L-cysteate(1-) [periplasm]. L-cysteate(1-) diffusion extracellular to periplasm, no gene assigned.
- L-cysteate(1-) [periplasm] + ATP [cytosol] + H2O [cytosol] => L-cysteate(1-) [cytosol] + ADP [cytosol] + H+ [cytosol] + phosphate [cytosol]. L-cysteate transport via ABC system, periplasmatic, no gene assigned.
- L-leucine [extracellular space] <=> L-leucine [periplasm]. L-leucine diffusion extracellular to periplasm, no gene assigned.
- H+ [periplasm] + L-leucine [periplasm] <=> H+ [cytosol] + L-leucine [cytosol]. L-leucine reversible transport via proton symport, periplasmatic, no gene assigned.
- L-lysine [extracellular space] <=> L-lysine [periplasm]. L-lysine diffusion extracellular to periplasm, no gene assigned.
- H+ [periplasm] + L-lysine [cytosol] => H+ [cytosol] + L-lysine [periplasm]. L-lysine transport out via proton antiport (cytoplasm to extracellular), periplasmatic, no gene assigned.
- Maltose [extracellular space] <=> Maltose [periplasm]. Maltose diffusion extracellular to periplasm, no gene assigned.
- Maltose [periplasm] + Phosphoenolpyruvate [cytosol] => Maltose 6-phosphate [cytosol] + Pyruvate [cytosol]. maltose transport via PEP:Pyr PTS, periplasmatic, no gene assigned.
- L-malate [extracellular space] <=> L-malate [periplasm]. (S)-malate(2-) diffusion extracellular to periplasm, no gene assigned.
- 2 H+ [periplasm] + L-malate [periplasm] => 2 H+ [cytosol] + L-malate [cytosol]. Malate transport via proton symport (2 H), periplasmatic, no gene assigned.
- H+ [periplasm] + L-malate [periplasm] <=> H+ [cytosol] + L-malate [cytosol]. L-malate reversible transport via proton symport, periplasmatic, no gene assigned.
- D-Mannose [extracellular space] <=> D-Mannose [periplasm]. D-Mannose diffusion extracellular to periplasm, no gene assigned.
- D-Mannose [periplasm] + Phosphoenolpyruvate [cytosol] => D-Mannose 6-phosphate [cytosol] + Pyruvate [cytosol]. D-mannose transport via PEP:Pyr PTS, periplasmatic, no gene assigned.
- methanol [extracellular space] <=> methanol [periplasm]. methanol diffusion extracellular to periplasm, no gene assigned.
- methanol [periplasm] <=> methanol [cytosol]. Methanol Diffusion, periplasmatic, no gene assigned.
- L-methionyl-L-alanine [extracellular space] <=> L-methionyl-L-alanine [periplasm]. L-methionyl-L-alanine diffusion extracellular to periplasm, no gene assigned.
- ATP [cytosol] + H2O [cytosol] + L-methionyl-L-alanine [periplasm] => ADP [cytosol] + H+ [cytosol] + L-methionyl-L-alanine [cytosol] + phosphate [cytosol]. L-methionyl-L-alanine transport via ABC system, periplasmatic, no gene assigned.
- L-methionine-R-sulfoxide [extracellular space] <=> L-methionine-R-sulfoxide [periplasm]. L-methionine-R-sulfoxide diffusion extracellular to periplasm, no gene assigned.
- ATP [cytosol] + H2O [cytosol] + L-methionine-R-sulfoxide [periplasm] => ADP [cytosol] + H+ [cytosol] + L-methionine-R-sulfoxide [cytosol] + phosphate [cytosol]. L-methionine R-oxide transport via ABC system, periplasmatic, no gene assigned.
- L-Methionine Sulfoxide [extracellular space] <=> L-Methionine Sulfoxide [periplasm]. L-Methionine Sulfoxide diffusion extracellular to periplasm, no gene assigned.
- ATP [cytosol] + H2O [cytosol] + L-Methionine Sulfoxide [periplasm] => ADP [cytosol] + H+ [cytosol] + L-Methionine Sulfoxide [cytosol] + phosphate [cytosol]. L-methionine S-oxide transport via ABC system, periplasmatic, no gene assigned.
- D-Methionine [extracellular space] <=> D-Methionine [periplasm]. D-Methionine diffusion extracellular to periplasm, no gene assigned.
- ATP [cytosol] + H2O [cytosol] + D-Methionine [periplasm] => ADP [cytosol] + H+ [cytosol] + D-Methionine [cytosol] + phosphate [cytosol]. D-methionine transport via ABC system, periplasmatic, no gene assigned.
- L-methionine [extracellular space] <=> L-methionine [periplasm]. L-methionine diffusion extracellular to periplasm, no gene assigned.
- ATP [cytosol] + H2O [cytosol] + L-methionine [periplasm] => ADP [cytosol] + H+ [cytosol] + L-methionine [cytosol] + phosphate [cytosol]. L-methionine transport via ABC system, periplasmatic, no gene assigned.
- magnesium [extracellular space] <=> magnesium [periplasm]. magnesium diffusion extracellular to periplasm, no gene assigned.
- ATP [cytosol] + H2O [cytosol] + magnesium [periplasm] => ADP [cytosol] + H+ [cytosol] + magnesium [cytosol] + phosphate [cytosol]. magnesium transport via ABC system, periplasmatic, no gene assigned.
- magnesium [cytosol] <=> magnesium [periplasm]. magnesium transport in/out via permease (no H+), periplasmatic, no gene assigned.
- Menaquinone 8 [cytosol] <=> Menaquinone 8 [periplasm]. Menaquinone Secretion/ Uptake (Menaquinone 8), periplasmatic, no gene assigned.
- Menaquinone 8 [extracellular space] <=> Menaquinone 8 [periplasm]. Menaquinone 8 diffusion extracellular to periplasm, no gene assigned.
- Mn2+ [extracellular space] <=> Mn2+ [periplasm]. Mn2+ diffusion extracellular to periplasm, no gene assigned.
- H+ [periplasm] + Mn2+ [periplasm] => H+ [cytosol] + Mn2+ [cytosol]. manganese transport in via proton symport, periplasmatic, no gene assigned.
- D-Mannitol [extracellular space] <=> D-Mannitol [periplasm]. D-Mannitol diffusion extracellular to periplasm, no gene assigned.
- D-Mannitol [periplasm] + Phosphoenolpyruvate [cytosol] => D-Mannitol 1-phosphate [cytosol] + Pyruvate [cytosol]. mannitol transport via PEP:Pyr PTS, periplasmatic, no gene assigned.
- 3-(n-Morpholino)Propanesulfonic Acid [extracellular space] <=> 3-(n-Morpholino)Propanesulfonic Acid [periplasm]. 3-(n-Morpholino)Propanesulfonic Acid diffusion extracellular to periplasm, no gene assigned.
- ATP [cytosol] + H2O [cytosol] + 3-(n-Morpholino)Propanesulfonic Acid [periplasm] => ADP [cytosol] + H+ [cytosol] + 3-(n-Morpholino)Propanesulfonic Acid [cytosol] + phosphate [cytosol]. MOPS transport via ABC system, periplasmatic, no gene assigned.
- methanesulfonate [extracellular space] <=> methanesulfonate [periplasm]. methanesulfonate diffusion extracellular to periplasm, no gene assigned.
- ATP [cytosol] + H2O [cytosol] + methanesulfonate [periplasm] => ADP [cytosol] + H+ [cytosol] + methanesulfonate [cytosol] + phosphate [cytosol]. methanesulfonate transport via ABC system (periplasm), periplasmatic, no gene assigned.
- Sodium [extracellular space] <=> Sodium [periplasm]. Sodium diffusion extracellular to periplasm, no gene assigned.
- Nicotinate [extracellular space] <=> Nicotinate [periplasm]. Nicotinate diffusion extracellular to periplasm, no gene assigned.
- Nicotinate [periplasm] => Nicotinate [cytosol]. Uptake of Nicotinic Acid , periplasmatic, no gene assigned.
- Nitrosochloramphenicol [extracellular space] <=> Nitrosochloramphenicol [periplasm]. Nitrosochloramphenicol diffusion extracellular to periplasm, no gene assigned.
- Nitrosochloramphenicol [periplasm] <=> Nitrosochloramphenicol [cytosol]. Nitrosochloramphenicol transport, reversible, hypothetical reaction, periplasmatic, no gene assigned.
- Ammonium [periplasm] <=> Ammonium [cytosol]. Transport of Ammonium ion, periplasmatic, no gene assigned.
- Ammonium [extracellular space] <=> Ammonium [periplasm]. Ammonium diffusion extracellular to periplasm, no gene assigned.
- Nitrite [extracellular space] <=> Nitrite [periplasm]. Nitrite diffusion extracellular to periplasm, no gene assigned.
- Nitrate [extracellular space] <=> Nitrate [periplasm]. Nitrate diffusion extracellular to periplasm, no gene assigned.
- ATP [cytosol] + H2O [cytosol] + Nitrate [periplasm] => ADP [cytosol] + H+ [cytosol] + Nitrate [cytosol] + phosphate [cytosol]. nitrate transport via ABC system, periplasmatic (EC 3.6.3.26), no gene assigned.
- H+ [periplasm] + Nitrate [periplasm] => H+ [cytosol] + Nitrate [cytosol]. nitrate transport in via proton symport, periplasmatic, no gene assigned.
- Nitrazepam, Benzalin, Neozepam [extracellular space] <=> Nitrazepam, Benzalin, Neozepam [periplasm]. Nitrazepam, Benzalin, Neozepam diffusion extracellular to periplasm, no gene assigned.
- Nitrazepam, Benzalin, Neozepam [periplasm] <=> Nitrazepam, Benzalin, Neozepam [cytosol]. Nitrazepam transport, reversible, hypothetical reaction, periplasmatic, no gene assigned.
- O2 [periplasm] => O2 [cytosol]. O2 transport in via diffusion, periplasmatic, no gene assigned.
- O2 [extracellular space] <=> O2 [periplasm]. O2 diffusion extracellular to periplasm, no gene assigned.
- octadecanoate (n-C18:0) [extracellular space] <=> octadecanoate (n-C18:0) [periplasm]. octadecanoate (n-C18:0) diffusion extracellular to periplasm, no gene assigned.
- H+ [periplasm] + octadecanoate (n-C18:0) [periplasm] => H+ [cytosol] + octadecanoate (n-C18:0) [cytosol]. Octadecanoate transport via proton symport, periplasmatic, no gene assigned.
- oxalate(2-) [cytosol] => oxalate(2-) [periplasm]. Oxalate secretion by diffusion, periplasmatic, no gene assigned.
- oxalate(2-) [extracellular space] <=> oxalate(2-) [periplasm]. oxalate(2-) diffusion extracellular to periplasm, no gene assigned.
- phenylacetate [extracellular space] <=> phenylacetate [periplasm]. phenylacetate diffusion extracellular to periplasm, no gene assigned.
- H+ [periplasm] + phenylacetate [periplasm] <=> H+ [cytosol] + phenylacetate [cytosol]. phenylacetate transport in via proton symporter, periplasmatic, no gene assigned.
- Lead [extracellular space] <=> Lead [periplasm]. Lead diffusion extracellular to periplasm, no gene assigned.
- ATP [cytosol] + H2O [cytosol] + Lead [cytosol] => ADP [cytosol] + H+ [cytosol] + Lead [periplasm] + phosphate [cytosol]. Lead (Pb+2) ABC transporter, periplasmatic, no gene assigned.
- Protoheme [extracellular space] <=> Protoheme [periplasm]. Protoheme diffusion extracellular to periplasm, no gene assigned.
- ATP [cytosol] + H2O [cytosol] + Protoheme [periplasm] => ADP [cytosol] + H+ [cytosol] + Protoheme [cytosol] + phosphate [cytosol]. Heme transport via ABC system, periplasmatic, no gene assigned.
- L-phenylalanine [extracellular space] <=> L-phenylalanine [periplasm]. L-phenylalanine diffusion extracellular to periplasm, no gene assigned.
- H+ [periplasm] + L-phenylalanine [periplasm] => H+ [cytosol] + L-phenylalanine [cytosol]. L-phenylalanine transport via proton symport, periplasmatic, no gene assigned.
- L-phenylalanine [periplasm] <=> L-phenylalanine [cytosol]. Transport of L-Phenylalanine  via Diffusion, periplasmatic, no gene assigned.
- keto-phenylpyruvate [extracellular space] <=> keto-phenylpyruvate [periplasm]. keto-phenylpyruvate diffusion extracellular to periplasm, no gene assigned.
- H+ [periplasm] + keto-phenylpyruvate [periplasm] <=> H+ [cytosol] + keto-phenylpyruvate [cytosol]. Phenylpyruvate transport in via proton symport reversible, periplasmatic, no gene assigned.
- Pimelate [extracellular space] <=> Pimelate [periplasm]. Pimelate diffusion extracellular to periplasm, no gene assigned.
- Pimelate [periplasm] <=> Pimelate [cytosol]. pimelate transport via diffusion, reversible, periplasmatic, no gene assigned.
- ATP [cytosol] + H2O [cytosol] + phosphate [periplasm] => ADP [cytosol] + H+ [cytosol] + 2 phosphate [cytosol]. phosphate transport via ABC system, periplasmatic, no gene assigned.
- H+ [periplasm] + phosphate [periplasm] => H+ [cytosol] + phosphate [cytosol]. PIt6b irreversible, periplasmatic, no gene assigned.
- 3 Sodium [periplasm] + phosphate [periplasm] => 3 Sodium [cytosol] + phosphate [cytosol]. PIt7ir, periplasmatic, no gene assigned.
- phosphate [extracellular space] <=> phosphate [periplasm]. hydrogenphosphate diffusion extracellular to periplasm, no gene assigned.
- (R)-Pantothenate [extracellular space] <=> (R)-Pantothenate [periplasm]. (R)-Pantothenate diffusion extracellular to periplasm, no gene assigned.
- Sodium [periplasm] + (R)-Pantothenate [periplasm] => Sodium [cytosol] + (R)-Pantothenate [cytosol]. Pantothenate sodium symporter, periplasmatic, no gene assigned.
- H+ [cytosol] + Diphosphate [cytosol] => H+ [periplasm] + Diphosphate [periplasm]. Diphosphate export via proton symport, periplasmatic, no gene assigned.
- Diphosphate [extracellular space] <=> Diphosphate [periplasm]. Diphosphate diffusion extracellular to periplasm, no gene assigned.
- L-proline [extracellular space] <=> L-proline [periplasm]. L-proline diffusion extracellular to periplasm, no gene assigned.
- L-proline [periplasm] <=> L-proline [cytosol]. Transport of Proline via Pat4, periplasmatic, no gene assigned.
- ATP [cytosol] + H2O [cytosol] + L-proline [periplasm] => ADP [cytosol] + H+ [cytosol] + phosphate [cytosol] + L-proline [cytosol]. L-proline transport via ABC system, periplasmatic, no gene assigned.
- H+ [periplasm] + L-proline [periplasm] => H+ [cytosol] + L-proline [cytosol]. L proline transport in via proton symport, periplasmatic, no gene assigned.
- Sodium [periplasm] + L-proline [periplasm] => Sodium [cytosol] + L-proline [cytosol]. Na+/Proline-L Symporter, periplasmatic, no gene assigned.
- Riboflavin [extracellular space] <=> Riboflavin [periplasm]. Riboflavin diffusion extracellular to periplasm, no gene assigned.
- H+ [periplasm] + Riboflavin [periplasm] <=> H+ [cytosol] + Riboflavin [cytosol]. riboflavin transport in via proton symport reversible, periplasmatic, no gene assigned.
- Salicin [extracellular space] <=> Salicin [periplasm]. Salicin diffusion extracellular to periplasm, no gene assigned.
- Phosphoenolpyruvate [cytosol] + Salicin [periplasm] => Pyruvate [cytosol] + Salicin 6-phosphate [cytosol]. salicin transport via PEP:Pyr PTS, periplasmatic, no gene assigned.
- D-glucitol [extracellular space] <=> D-glucitol [periplasm]. D-glucitol diffusion extracellular to periplasm, no gene assigned.
- Phosphoenolpyruvate [cytosol] + D-glucitol [periplasm] => Pyruvate [cytosol] + D-Sorbitol 6-phosphate [cytosol]. D sorbitol transport via PEPPyr PTS, periplasmatic, no gene assigned.
- D-serine [extracellular space] <=> D-serine [periplasm]. D-serine diffusion extracellular to periplasm, no gene assigned.
- H+ [periplasm] + D-serine [periplasm] <=> H+ [cytosol] + D-serine [cytosol]. d_Serine transport via proton symport, periplasmatic, no gene assigned.
- L-serine [extracellular space] <=> L-serine [periplasm]. L-serine diffusion extracellular to periplasm, no gene assigned.
- H+ [periplasm] + L-serine [periplasm] <=> H+ [cytosol] + L-serine [cytosol]. L-serine reversible transport via proton symport, periplasmatic, no gene assigned.
- sulfate [extracellular space] <=> sulfate [periplasm]. sulfate diffusion extracellular to periplasm, no gene assigned.
- H+ [periplasm] + sulfate [periplasm] <=> H+ [cytosol] + sulfate [cytosol]. sulfate transport in via proton symport, periplasmatic, no gene assigned.
- ATP [cytosol] + H2O [cytosol] + sulfate [periplasm] => ADP [cytosol] + H+ [cytosol] + phosphate [cytosol] + sulfate [cytosol]. sulfate transport via ABC system, periplasmatic (EC 3.6.3.25), no gene assigned.
- Spermidine [extracellular space] <=> Spermidine [periplasm]. Spermidine diffusion extracellular to periplasm, no gene assigned.
- ATP [cytosol] + H2O [cytosol] + Spermidine [periplasm] => ADP [cytosol] + H+ [cytosol] + phosphate [cytosol] + Spermidine [cytosol]. spermidine transport via ABC system, periplasmatic (EC 3.6.3.31), no gene assigned.
- Succinate [extracellular space] <=> Succinate [periplasm]. Succinate diffusion extracellular to periplasm, no gene assigned.
- 2 H+ [periplasm] + Succinate [periplasm] => 2 H+ [cytosol] + Succinate [cytosol]. succinate transport via proton symport (2 H), periplasmatic, no gene assigned.
- Succinate [cytosol] <=> Succinate [periplasm]. Succinate transport via diffusion, periplasmatic, no gene assigned.
- Sucrose [extracellular space] <=> Sucrose [periplasm]. Sucrose diffusion extracellular to periplasm, no gene assigned.
- Phosphoenolpyruvate [cytosol] + Sucrose [periplasm] => Pyruvate [cytosol] + Sucrose 6-phosphate [cytosol]. sucrose transport via PEP:Pyr PTS, periplasmatic, no gene assigned.
- sulfoacetate [extracellular space] <=> sulfoacetate [periplasm]. sulfoacetate diffusion extracellular to periplasm, no gene assigned.
- ATP [cytosol] + H2O [cytosol] + sulfoacetate [periplasm] => ADP [cytosol] + H+ [cytosol] + phosphate [cytosol] + sulfoacetate [cytosol]. sulfoacetate transport via ABC system, periplasmatic, no gene assigned.
- Taurine [extracellular space] <=> Taurine [periplasm]. Taurine diffusion extracellular to periplasm, no gene assigned.
- ATP [cytosol] + H2O [cytosol] + Taurine [periplasm] => ADP [cytosol] + H+ [cytosol] + phosphate [cytosol] + Taurine [cytosol]. taurine transport via ABC system, periplasmatic (EC 3.6.3.36), no gene assigned.
- Thiamin [extracellular space] <=> Thiamin [periplasm]. Thiamin diffusion extracellular to periplasm, no gene assigned.
- H+ [cytosol] + Thiamin [periplasm] <=> H+ [periplasm] + Thiamin [cytosol]. Thiamine Transport in via Proton Antiport, periplasmatic, no gene assigned.
- Trehalose [extracellular space] <=> Trehalose [periplasm]. Trehalose diffusion extracellular to periplasm, no gene assigned.
- Phosphoenolpyruvate [cytosol] + Trehalose [periplasm] => Pyruvate [cytosol] + alpha,alpha-Trehalose 6-phosphate [cytosol]. trehalose transport via PEP:Pyr PTS, periplasmatic (EC 2.7.1.69), no gene assigned.
- L-tryptophan [extracellular space] <=> L-tryptophan [periplasm]. L-tryptophan diffusion extracellular to periplasm, no gene assigned.
- H+ [periplasm] + L-tryptophan [periplasm] <=> H+ [cytosol] + L-tryptophan [cytosol]. L-tryptophan reversible transport via proton symport, periplasmatic, no gene assigned.
- thiosulfate(2-) [extracellular space] <=> thiosulfate(2-) [periplasm]. thiosulfate(2-) diffusion extracellular to periplasm, no gene assigned.
- ATP [cytosol] + H2O [cytosol] + thiosulfate(2-) [periplasm] => ADP [cytosol] + H+ [cytosol] + phosphate [cytosol] + thiosulfate(2-) [cytosol]. thiosulfate transport via ABC system, periplasmatic (EC 3.6.3.25), no gene assigned.
- tetradecanoate (n-C14:0) [extracellular space] <=> tetradecanoate (n-C14:0) [periplasm]. tetradecanoate (n-C14:0) diffusion extracellular to periplasm, no gene assigned.
- H+ [periplasm] + tetradecanoate (n-C14:0) [periplasm] => H+ [cytosol] + tetradecanoate (n-C14:0) [cytosol]. Tetradecanoate transport via proton symport, periplasmatic, no gene assigned.
- L-tyrosine [extracellular space] <=> L-tyrosine [periplasm]. L-tyrosine diffusion extracellular to periplasm, no gene assigned.
- H+ [periplasm] + L-tyrosine [periplasm] <=> H+ [cytosol] + L-tyrosine [cytosol]. L-tyrosine reversible transport via proton symport, periplasmatic, no gene assigned.
- uracil [extracellular space] <=> uracil [periplasm]. uracil diffusion extracellular to periplasm, no gene assigned.
- H+ [periplasm] + uracil [periplasm] => H+ [cytosol] + uracil [cytosol]. uracil transport in via proton symport, periplasmatic, no gene assigned.
- L-valine [extracellular space] <=> L-valine [periplasm]. L-valine diffusion extracellular to periplasm, no gene assigned.
- H+ [periplasm] + L-valine [periplasm] <=> H+ [cytosol] + L-valine [cytosol]. L-valine reversible transport via proton symport, periplasmatic, no gene assigned.
- Xanthine [extracellular space] <=> Xanthine [periplasm]. Xanthine diffusion extracellular to periplasm, no gene assigned.
- H+ [periplasm] + Xanthine [periplasm] => H+ [cytosol] + Xanthine [cytosol]. xanthine transport in via proton symport, periplasmatic, no gene assigned.